One subsystem of AGORA2 Streptococcus pneumoniae CGSP14, a genome-scale metabolic model of Streptococcus pneumoniae CGSP14, version 2.01: 155 reactions and 109 genes.

1. Demand for ATP, Cytosolic
   ATP + H2O => ADP + H+ + phosphate  (cytosol)

2. DNA replication
   => DNA replication  (cytosol)
   Genes: SPCG_RS05475 and SPCG_RS08710 and SPCG_RS04210 and (SPCG_RS06165 or SPCG_RS06620) and SPCG_RS06035 and SPCG_RS04730 and SPCG_RS03935 and SPCG_RS06260 and SPCG_RS05605 and unknown gene and SPCG_RS05400 and SPCG_RS07890 and SPCG_RS00010 and SPCG_RS04140 and SPCG_RS04130 and SPCG_RS00005 and SPCG_RS09580 and SPCG_RS04515 and SPCG_RS06055 and unknown genes and SPCG_RS03720 and SPCG_RS09575

3. Protein biosynthesis
   => Protein biosynthesis  (cytosol)
   Genes: SPCG_RS01595 and SPCG_RS01285 and SPCG_RS06955 and SPCG_RS01215 and SPCG_RS02270 and SPCG_RS10260 and SPCG_RS02245 and SPCG_RS11480 and SPCG_RS11065 and SPCG_RS01200 and SPCG_RS06090 and SPCG_RS01250 and SPCG_RS07570 and unknown gene and SPCG_RS01185 and SPCG_RS01295 and SPCG_RS01160 and SPCG_RS01600 and SPCG_RS01175 and SPCG_RS11135 and SPCG_RS01180 and SPCG_RS06555 and SPCG_RS06525 and SPCG_RS01235 and SPCG_RS02135 and SPCG_RS08445 and SPCG_RS08275 and SPCG_RS01195 and SPCG_RS01240 and SPCG_RS06080 and SPCG_RS01225 and SPCG_RS00055 and SPCG_RS01170 and SPCG_RS01210 and SPCG_RS07885 and SPCG_RS08295 and SPCG_RS10940 and SPCG_RS04875 and SPCG_RS02805 and (SPCG_RS11140 or SPCG_RS04935 or SPCG_RS10415) and SPCG_RS07250 and SPCG_RS11535 and SPCG_RS01255 and SPCG_RS02880 and SPCG_RS04870 and SPCG_RS03475 and SPCG_RS10795 and SPCG_RS10840 and SPCG_RS00450 and SPCG_RS04050 and SPCG_RS11605 and SPCG_RS01245 and SPCG_RS07100 and SPCG_RS01390 and SPCG_RS03835 and SPCG_RS01465 and SPCG_RS07895 and SPCG_RS02250 and SPCG_RS08840 and SPCG_RS11020 and SPCG_RS02890 and SPCG_RS01205 and SPCG_RS06950 and SPCG_RS03765 and SPCG_RS01470 and SPCG_RS01280 and SPCG_RS02255 and SPCG_RS01230 and SPCG_RS01190 and SPCG_RS01275 and SPCG_RS01165 and SPCG_RS01155 and SPCG_RS07900 and SPCG_RS01220 and SPCG_RS02935 and SPCG_RS03105 and SPCG_RS07575

4. RNA transcription
   => RNA transcription  (cytosol)
   Genes: SPCG_RS05470 and unknown gene and SPCG_RS03785 and SPCG_RS07970 and SPCG_RS05570 and unknown gene and SPCG_RS02725 and SPCG_RS01290 and SPCG_RS06255 and SPCG_RS10580 and unknown gene and SPCG_RS05575 and SPCG_RS10090

Boundary reactions, cytosol, leaves the system: 5-deoxyribose; 5-Methylthio-D-ribose; Hydroquinone; Sodium; Ubiquinol-8; teichuronic acid (GlcA + GalNac, 45 repeating unit).

Boundary reactions, cytosol, both ways: 4,5-dihydroxy-2,3-pentanedione; Produced biomass; Peptidoglycan polymer (n-1 subunits).

Boundary reactions, extracellular space, both ways: meso-2,6-Diaminoheptanedioate; 4-Aminobenzoate; 4-Amino-5-hydroxymethyl-2-methylpyrimidine; 7-Aminoclonazepam; Tyr-194 of apo-glycogenin protein (primer for glycogen synthesis); Acetate; Acetaldehyde; N-acetyl-D-glucosamine; N-acetylneuraminate; Adenine; Adenosylcobalamin; L-alanine; L-alanyl-L-aspartate; L-alanyl-L-glutamine; L-alanyl-L-glutamate; L-alanylglycine; L-alanyl-L-histidine; L-alanyl-L-leucine; L-alanyl-L-threonine; 7-Amino Nitrozepam; L-arabinose; Arbutin; L-arginine; L-asparagine; L-aspartate; Biotin; calcium(2+); Cadmium; cellobiose; L-cysteinylglycine; Chloramphenicol; Chloride; Carbon dioxide; Co2+; Cu2+; L-cysteine; Clonazepam; Gemcitabine; 2,2-Difluorodeoxyuridine; Ethanol; formaldehyde; Fe2+; Fe3+; Folate; Formate; D-Fructose; D-Galactose; galactitol; D-Glucosamine; glycolaldehyde; D-glucose; D-glucuronate; L-glutamine; L-glutamate; Glycine; Glycyl-L-asparagine; Glycyl-L-aspartate; glycine betaine; Glycerol; Gly-Cys; Glycyl-L-glutamine; Glycyl-L-glutamate; glycogen, structure 2 (glycogenin-1,6-{7[1,4-Glc], 4[1,4-Glc]}); glycogen, structure 4 (glycogenin-1,6-{2[1,4-Glc], [1,4-Glc]}); glycogen, structure 5 (glycogenin-2[1,4-Glc]); Glycylleucine; Glycyl-L-methionine; Glycylphenylalanine; Glycylproline; Glycyl-L-tyrosine; proton; Water; Hydrogen sulfide; hyaluronan; hyaluronan degradation product 1; hyaluronan biosynthesis, precursor 1; Hg2+; L-histidine; L-isoleucine; Chicory inulin; potassium; Kestose (2 fru, 1 glc inulin-type fructo-oligosaccharide); Kestopentaose (4 fru, 1 glc inulin-type fructo-oligosaccharide); Kestotetraose (3 fru, 1 glc inulin-type fructo-oligosaccharide); L-lactate; Lactulose; Lactose; L-leucine; Maltose; Maltohexaose; maltotriose; D-Mannose; mannotriose (beta-1,4); D-Methionine; L-methionine; L-methionyl-L-alanine; L-methionine-R-sulfoxide; L-Methionine Sulfoxide; magnesium; Mn2+; D-Mannitol; Menaquinone 7; Sodium; Nicotinate; Nicotinamide; Nitrosochloramphenicol; Ammonium; NMN; Nitrate; Nitrazepam, Benzalin, Neozepam; O2; Ornithine; Lead; L-phenylalanine; Protoheme; hydrogenphosphate; (R)-Pantothenate; L-proline; Putrescine; Pyridoxine; Ubiquinone-8; Raffinose; Riboflavin; Salicin; D-glucitol; sulfate; Spermidine; Stachyose; Succinate; Sucrose; Thiamin; L-threonine; trimethylamine; Trimethylamine N-oxide; Trehalose; L-tryptophan; L-tyrosine; uracil; L-valine; Xanthine; aldehydo-D-xylose; Zinc.

Subsystem: Exchange/demand reaction